One subsystem of 521097.5 (emmamglass/ProbioticsAndWomensHealth), a genome-scale metabolic model of Capnocytophaga ochracea DSM 7271: 4 reactions and 4 genes.
The model file names no subsystems; reactions are grouped by the subsystem or pathway that their identifiers have in BiGG, VMH, KEGG or MetaCyc, so a group may be only a fragment of its pathway.
Identifiers like afc:AFAEC_1853 are KEGG genes, often of other species, which seem to stand in for this genome's matching genes.

1. Toluene,NADPH:oxogen oxidoreductase (2-hydroxylating), EC 1.14.13.7
   Toluol + NADPH + O2 + H+ -> o-Cresol + H2O + NADP  (cytosol)
   Genes: afc:AFAEC_1853

2. o-Cresol,NADPH:oxogen oxidoreductase (2-hydroxylating), EC 1.14.13.7
   NADPH + O2 + H+ + o-Cresol -> 3-Methylcatechol + H2O + NADP  (cytosol)
   Genes: afc:AFAEC_1853

3. Dienelactone Hydrolase, EC 3.1.1.45
   2-Chloro-5-methyl-cis-dienelactone + H2O <-> 2-Chloro-5-methylmaleylacetate + H+  (cytosol)
   Genes: rbar:AWN76_001735 or lgl:AO203_08880 or thc:TCCBUS3UF1_17280

4. Dienelactone Hydrolase, EC 3.1.1.45
   3-Chloro-2-methylmaleylacetate + H+ -> 3-Chloro-2-methyldienelactone + H2O  (cytosol)
   Genes: rbar:AWN76_001735 or lgl:AO203_08880 or thc:TCCBUS3UF1_17280

Subsystem: Toluene degradation